One subsystem of Path2Models BMID000000140522, a genome-scale metabolic model of Mycoplasma suis (strain KI_3806): 1 reaction.
The model assigns no subsystems; reactions are grouped by the KEGG pathway of their KEGG reaction, so a group may be only a fragment of its pathway. Arrows are two-way because the pipeline did not curate directions.

1. acetaldehyde:NAD+ oxidoreductase (CoA-acetylating), EC 1.2.1.10
   H(+) + NADH(2-) + acetyl-CoA(4-) <-> CoA + acetaldehyde + NAD(+)  (intracellular)
   KEGG R00228

Subsystem: Xylene degradation